AGORA2 Enterobacter cloacae subsp cloacae ATCC 13047, a genome-scale metabolic model of Enterobacter cloacae subsp cloacae ATCC 13047: subsystems with one or two reactions

- 1-Hydroxy-2-naphthoate + 2 H+ + NADH + O2 → 1,2-Naphthalenediol + CO2 + H2O + NAD+ in the cytosol. Salicylate hydroxylase (EC 1.14.13.1), encoded by ECL_02668.
- H+ + NADH + O2 + Salicylic acid, o-Hydroxybenzoic acid → Catechol + CO2 + H2O + NAD+ in the cytosol. salicylate,NADH:oxygen oxidoreductase (1-hydroxylating, decarboxylating) (EC 1.14.13.1), encoded by ECL_02668.
Subsystem: Polycyclic aromatic hydrocarbon degradation

- (Hydroxymethylphenyl)succinyl-CoA + NAD+ ⇌ Benzoylsuccinyl-CoA + H+ + NADH in the cytosol. (3S)-3-Hydroxyacyl-CoA:NAD+ oxidoreductase, encoded by ECL_04951 or ECL_03682.
- 4-Methylmuconolactone ⇌ 3-Methylmuconolactone in the cytosol. 4-Carboxymethyl-4-methylbut-2-en-1,4-olide methylmutase, encoded by YP_003611777.1.
Subsystem: Toluene degradation

- 3-hydroxypropanoyl-CoA(4-) ⇌ H2O + acryloyl-CoA(4-) in the cytosol. 3-Hydroxypropionyl-CoA hydro-lyase, encoded by (ECL_03682 or YP_003612260.1 or ECL_04951) or (YP_003611956.1 or ECL_01447).
Subsystem: Carbon fixation pathways in prokaryotes

- L-allysine → H2O + H+ + 1-piperideine-6-carboxylate in the cytosol. 2-Aminoadipate 6-semialdehyde (EC 1.2.1.31, 1.4.1.18), encoded by ECL_04254.
Subsystem: Tropane, piperidine and pyridine alkaloid biosynthesis

- 2-Aminobut-2-enoate + H2O ⇌ 2-Oxobutanoate + Ammonium in the cytosol. 2-Aminobut-2-enoate aminohydrolase (spontaneous), encoded by ECL_01369 or YP_003611879.1.
Subsystem: Glycine, serine and threonine metabolism

- beta-D-Glucuronyl-1,3-D-galactosylproteoglycan + UDP-N-acetyl-alpha-D-glucosamine(2-) ⇌ alpha-N-Acetyl-D-glucosaminyl-(1->4)-beta-D-glucuronosyl-(1->3)- beta-D-galactosyl-(1->3)-beta-D-galactosyl-(1->4)-beta-D- xylos... <Preview truncated at 128 characters> + H+ + UDP in the cytosol. 4IV-alpha-N-acetyl-D-glucosaminyltransferase, encoded by YP_003611399.1.
- H2O + Lactulose → D-Fructose + D-Galactose in the cytosol. B-galactosidase (Lactulose), encoded by 716541.4.1472_12.peg or 716541.4.2816_16.peg or 716541.4.3849_12.peg.
Subsystem: Heparan sulfate degradation

- Biuret + H2O ⇌ Allophanate + Ammonium in the cytosol. biuret amidohydrolase, encoded by ECL_04663 or YP_003615140.1.
- Biuret + H2O + H+ ⇌ CO2 + Ammonium + Urea in the cytosol. Biuret amidohydrolase, encoded by ECL_04663 or YP_003615140.1.
Subsystem: Atrazine degradation

- Benzamide [extracellular space] ⇌ Benzamide [periplasm]. Benzamide diffusion extracellular to periplasm, no gene assigned.
Subsystem: Transport, extracellular

- (3S)-Citryl-CoA ⇌ Acetyl-CoA + H+ + Oxaloacetate in the cytosol. (3S)-citryl-CoA oxaloacetate-lyase (acetyl-CoA-forming), encoded by ECL_02540.
Subsystem: C5-branched dibasic acid metabolism

- 25(S)-trihydroxycoprostanoyl-CoA + NAD+ ⇌ 3a,7a-Dihydroxy-5b-24-oxocholestanoyl-CoA + H+ + NADH in the cytosol. 3alpha,7alpha,24-trihydroxy-5beta-cholestanoyl-CoA oxidoreductase (NAD), encoded by ECL_03682 or ECL_04951.
- H2O + cholesterol ester ⇌ R total 2 position + cholesterol + H+ in the cytosol. cholesterol ester acylhydrolase, encoded by ECL_01092 or YP_003614413.1.
Subsystem: Steroid metabolism

- H2O + Isochorismate → 2,3-Dihydro-2,3-dihydroxybenzoate + Pyruvate in the cytosol. isochorismatase (EC 3.3.2.1), encoded by ECL_03106 or (ECL_01889 or ECL_01132 or YP_003613591.1).
- 2,3-Dihydro-2,3-dihydroxybenzoate + NAD+ ⇌ 2,3-Dihydroxybenzoate + H+ + NADH in the cytosol. 2,3-dihydro-2,3-dihydroxybenzoate dehydrogenase (EC 1.3.1.28), encoded by ECL_03105.
Subsystem: Biosynthesis of siderophore group nonribosomal peptides

- 2,3-Dimethylmalate ⇌ Propionate + Pyruvate in the cytosol. 2,3-Dimethylmalate pyruvate-lyase, encoded by YP_003614095.1.
Subsystem: Nicotine degradation

- 2-Oxoglutarate + Gibberellin A9 + O2 ⇌ CO2 + Gibberellin A4 + Succinate in the cytosol. (Gibberellin-9),2-oxoglutarate:oxygen oxidoreductase (3beta-hydroxylating), encoded by YP_003611636.1.
- 2-Oxoglutarate + Gibberellin 20 + O2 → CO2 + Gibberellin 1 + Succinate in the cytosol. (Gibberellin-20),2-oxoglutarate:oxygen oxidoreductase (3beta-hydroxylating), encoded by YP_003611636.1.
Subsystem: Diterpenoid biosynthesis

- L-Glutamyl-tRNA(Glu) + H+ + NADPH → L-Glutamate 1-semialdehyde + NADP+ + tRNA (Glu) in the cytosol. glutamyl-tRNA reductase (EC 1.2.1.70), encoded by YP_003612104.1 or ECL_01596.
- ATP + L-glutamate + tRNA (Glu) → AMP + L-Glutamyl-tRNA(Glu) + Diphosphate in the cytosol. Glutamyl-tRNA synthetase (EC 6.1.1.17), encoded by ECL_03736 or YP_003614219.1.
Subsystem: tRNA Charging

- gibberellin A1(1-) + H2O → GA2 + D-Galactose in the cytosol. Beta-Galactosidase (EC 3.2.1.23), encoded by ECL_02643 or ECL_01221 or YP_003613135.1 or ECL_03691.
Subsystem: Glycosphingolipid metabolism

- 5(S)-HPETE(1-) + 2 Reduced glutathione → 5(S)-HETE + Oxidized glutathione + H2O in the cytosol. Glutathione Peroxidase (EC 1.11.1.9), encoded by ECL_02411.
Subsystem: Arachidonic acid metabolism

- 3a,7a-Dihydroxy-5b-24-oxocholestanoyl-CoA + CoA → chenodeoxycholoyl coenzyme a + Propanoyl-CoA in the cytosol. Propanoyl Coenzyme A C-Acyltransferase cytosolic, encoded by ECL_03693.
- NAD+ + 5beta-cholestane-3alpha,7alpha,26-triol ⇌ H+ + NADH + 3alpha,7alpha-dihydroxy-5beta-cholestan-26-al in the cytosol. Alcohol Dehydrogenase Bile Acid Biosynthesis, encoded by ECL_01635 or YP_003612368.1 or ECL_04598 or YP_003612411.1 or ECL_01998 or ECL_00006 or YP_003615113.1 or YP_003611315.1 or YP_003615075.1 or ECL_01908.
Subsystem: Bile acid synthesis

- Protein serine ⇌ [Protein]-D-serine in the cytosol. [Protein]-L-serine epimerase, encoded by ECL_05020 or YP_003615491.1.
- ATP + Protein histidine → ADP + H+ + Protein N-pros-phosphohistidine in the cytosol. ATP:protein-L-histidine N(pi)-phosphotransferase, encoded by YP_003614123.1 or ECL_03640 or ECL_04509.
Subsystem: Histone phosphorylation

- cis-2-Methyl-5-isopropylhexa-2,5-dienal + H2O + NAD+ ⇌ cis-2-Methyl-5-isopropylhexa-2,5-dienoic acid + 2 H+ + NADH in the cytosol. cis-2-Methyl-5-isopropylhexa-2,5-dienal dehydrogenase, encoded by ECL_04795 or ECL_02168 or YP_003614151.1.
- H2O + NAD+ + trans-2-Methyl-5-isopropylhexa-2,5-dienal ⇌ 2 H+ + NADH + trans-2-Methyl-5-isopropylhexa-2,5-dienoic acid in the cytosol. trans-2-Methyl-5-isopropylhexa-2,5-dienal dehydrogenase, encoded by ECL_02168 or YP_003614151.1 or ECL_04795.
Subsystem: Limonene and pinene degradation

- Ornithine ⇌ D-ornithinium(1+) in the cytosol. Ornithine racemase, encoded by ECL_03682 or ECL_04951.
Subsystem: D-Arginine and D-ornithine metabolism

- (Z)-Phenylacetaldehyde oxime ⇌ Benzyl cyanide + H2O in the cytosol. (Z)-phenylacetaldehyde-oxime hydro-lyase, encoded by YP_003612022.1 or ECL_00311 or YP_003610826.1 or ECL_01514.
Subsystem: Cyanoamino acid metabolism

- H2O + pantetheine → cysteaminium + (R)-Pantothenate in the cytosol. (R)-Pantetheine Amidohydrolase (EC 3.5.1.92), encoded by ECL_02445 or YP_003612937.1.
- N-[(R)-pantothenoyl]-L-cysteinate + ATP ⇌ N-((R)-4-Phosphopantothenoyl)-L-cysteine + ADP + H+ in the cytosol. ATP:Pantothenate 4-Phosphotransferase (EC 2.7.1.33), encoded by YP_003610752.1 or ECL_00236.
Subsystem: CoA catabolism

- H2O + Diphosphate → H+ + 2 phosphate in the cytosol. Inorganic Diphosphatase (EC 3.6.1.1), encoded by ECL_00491 or (YP_003611145.1 or ECL_00630).
Subsystem: Oxidative phosphorylation

- ATP + Lipoate ⇌ lipoyl-AMP(1-) + Diphosphate in the cytosol. RE1944 (EC 2.3.1.65), encoded by ECL_00798 or YP_003611310.1 or ECL_00797.
Subsystem: Lipoate metabolism

- H2O + 1-phosphatidyl-1D-myo-inositol 3-phosphate(3-) ⇌ 1-phosphatidyl-1D-myo-inositol(1-) + phosphate in the cytosol. RE3270C, encoded by YP_003612920.1.
Subsystem: Phosphatidylinositol phosphate metabolism

- H2O + Sedoheptulose 1,7-bisphosphate → phosphate + Sedoheptulose 7-phosphate in the cytosol. Sedoheptulose 1,7-bisphosphate 1-phosphohydrolase, encoded by ECL_03342.
Subsystem: Carbon fixation in photosynthetic organisms

- S-Adenosyl-L-methionine + Phospholipid olefinic fatty acid ⇌ S-Adenosyl-L-homocysteine + H+ + Phospholipid methylene fatty acid in the cytosol. S-Adenosyl-L-methionine:unsaturated-phospholipid methyltransferase, encoded by ECL_04871 or ECL_04962.
Subsystem: Isoquinoline alkaloid biosynthesis

- L-arginine + Taurine ⇌ Ornithine + Taurocyamine in the cytosol. L-arginine:taurine amidinotransferase, encoded by ECL_02894 or ECL_05034 or ECL_00821 or YP_003614244.1 or ECL_03761.
Subsystem: Taurine and hypotaurine metabolism